# Metabolic pathways - Kosakonia cowanii (part 6 of 9)
KEGG pathway kco01100
Organism: Kosakonia cowanii (Prokaryotes > Bacteria > Enterobacteria > Kosakonia)
Projected from a reference pathway through KEGG orthologs, so not all of it need apply to this organism.

Lipoic acid biosynthesis, plants and bacteria, octanoyl-ACP => dihydrolipoyl-E2/H (module M00881, partly present):
Step 3: From the substrate of step 1: Octanoyl-[acp] <=> [Glycine cleavage system H]-N6-octanoyl-L-lysine. Octanoyl-[acp] + Glycine cleavage system H <=> [Glycine cleavage system H]-N6-octanoyl-L-lysine + Acyl-carrier protein (R12428, EC 2.3.1.181). Catalysed by lipoyl(octanoyl) transferase: BWI95_12060.
Step 4: [Glycine cleavage system H]-N6-octanoyl-L-lysine <=> Dihydrolipoylprotein. Reaction R12424. No gene is listed for this step.

GDP-DDmanHep biosynthesis, sedoheptulose-7P => GDP-DDmanHep (module M01028, partly present):
Step 1: Sedoheptulose 7-phosphate <=> D-glycero-alpha-D-manno-Heptose 7-phosphate (R09769, EC 5.3.1.28). Catalysed by D-sedoheptulose 7-phosphate isomerase: BWI95_10330.
Step 2: D-glycero-alpha-D-manno-Heptose 7-phosphate <=> D-glycero-alpha-D-manno-Heptose 1,7-bisphosphate. Reaction R09770. No gene is listed for this step.
Step 3: D-glycero-alpha-D-manno-Heptose 1,7-bisphosphate <=> D-glycero-alpha-D-manno-Heptose 1-phosphate. D-glycero-alpha-D-manno-Heptose 1,7-bisphosphate + H2O <=> D-glycero-alpha-D-manno-Heptose 1-phosphate + Orthophosphate (R09771, EC 3.1.3.83). Catalysed by D-glycero-D-manno-heptose 1,7-bisphosphate phosphatase: BWI95_01335.
Step 4: D-glycero-alpha-D-manno-Heptose 1-phosphate <=> GDP-D-glycero-alpha-D-manno-heptose. Reaction R09772. No gene is listed for this step.

Lutein biosynthesis, plants, lycopene => lutein (module M01040, partly present):
Step 1: Lycopene <=> delta-Carotene. Reaction R06963. No gene is listed for this step.
Step 2: delta-Carotene <=> alpha-Carotene (R06962, EC 5.5.1.19). Catalysed by lycopene beta-cyclase: BWI95_14425.
Step 3: alpha-Carotene <=> Zeinoxanthin. alpha-Carotene + 2 Reduced ferredoxin + H+ + Oxygen <=> Zeinoxanthin + 2 Oxidized ferredoxin + H2O (R07530, EC 1.14.15.24). Catalysed by beta-carotene 3-hydroxylase: BWI95_14440.
Step 4: Zeinoxanthin <=> Lutein. Reaction R07531. No gene is listed for this step.

Further reactions:
3-Oxopropanoate <=> 3-Hydroxypropanoate. 3-Hydroxypropanoate + NADP+ <=> 3-Oxopropanoate + NADPH + H+ (R09289, EC 1.1.1.-). Catalysed by 3-hydroxy acid dehydrogenase / malonic semialdehyde reductase: BWI95_15850.
3-Hydroxypropionyl-CoA <=> Propenoyl-CoA. 3-Hydroxypropionyl-CoA <=> Propenoyl-CoA + H2O (R03045, EC 4.2.1.17). Catalysed by 3-hydroxyacyl-CoA dehydrogenase / enoyl-CoA hydratase / 3-hydroxybutyryl-CoA epimerase: BWI95_21265; 3-hydroxyacyl-CoA dehydrogenase / enoyl-CoA hydratase / 3-hydroxybutyryl-CoA epimerase / enoyl-CoA isomerase: BWI95_22600.
Propenoyl-CoA <=> Propanoyl-CoA. Propanoyl-CoA + NADP+ <=> Propenoyl-CoA + NADPH + H+ (R00919, EC 1.3.1.-). Catalysed by acrylyl-CoA reductase (NADPH): BWI95_19840.
2-Hydroxymuconate <=> gamma-Oxalocrotonate (R03966, EC 5.3.2.6). Catalysed by 4-oxalocrotonate tautomerase: BWI95_16075, BWI95_22075.
Acetaldehyde <=> Acetyl-CoA. Acetaldehyde + CoA + NAD+ <=> Acetyl-CoA + NADH + H+ (R00228, EC 1.2.1.10). Catalysed by acetaldehyde dehydrogenase / alcohol dehydrogenase: BWI95_17565.
2-Hydroxy-5-methyl-cis,cis-muconate <=> 2-Oxo-5-methyl-cis-muconate (R05389, EC 5.3.2.6). Catalysed by 4-oxalocrotonate tautomerase: BWI95_16075, BWI95_22075.
3-Oxo-OPC8-CoA <=> OPC6-CoA. OPC6-CoA + Acetyl-CoA <=> CoA + 3-Oxo-OPC8-CoA (R07891, EC 2.3.1.16). Catalysed by acetyl-CoA acyltransferase: BWI95_21270, BWI95_22605.
3-Oxo-OPC6-CoA <=> OPC4-CoA. OPC4-CoA + Acetyl-CoA <=> CoA + 3-Oxo-OPC6-CoA (R07895, EC 2.3.1.16). Catalysed by acetyl-CoA acyltransferase: BWI95_21270, BWI95_22605.
3-Oxo-OPC4-CoA <=> (+)-7-Isojasmonic acid CoA. (+)-7-Isojasmonic acid CoA + Acetyl-CoA <=> CoA + 3-Oxo-OPC4-CoA (R07899, EC 2.3.1.16). Catalysed by acetyl-CoA acyltransferase: BWI95_21270, BWI95_22605.
2-Oxoglutarate <=> L-Glutamate. L-Glutamate + NADP+ + H2O <=> 2-Oxoglutarate + Ammonia + NADPH + H+ (R00248, EC 1.4.1.13, 1.4.1.4). Catalysed by glutamate dehydrogenase (NADP+): BWI95_15020; glutamate synthase (NADPH) large chain: BWI95_07460; glutamate synthase (NADPH) small chain: BWI95_07465.
(S)-3-Hydroxy-3-methylglutaryl-CoA <=> (R)-Mevalonate. (R)-Mevalonate + CoA + 2 NADP+ <=> (S)-3-Hydroxy-3-methylglutaryl-CoA + 2 NADPH + 2 H+ (R02082, EC 1.1.1.34). Catalysed by hydroxymethylglutaryl-CoA reductase (NADPH): BWI95_06510.
trans-Anhydromevalonate 5-phosphate <=> Isopentenyl phosphate. trans-Anhydromevalonate 5-phosphate <=> Isopentenyl phosphate + CO2 (R12895, EC 4.1.1.126). Catalysed by flavin prenyltransferase: BWI95_21150.
CTP + D-Ribitol 5-phosphate <=> CDP-ribitol. CTP + D-Ribitol 5-phosphate <=> Diphosphate + CDP-ribitol (R02921, EC 2.7.7.40). Catalysed by ribitol-5-phosphate 2-dehydrogenase (NADP+) / D-ribitol-5-phosphate cytidylyltransferase: BWI95_19355.
5-Oxopentanoate <=> Glutarate. 5-Oxopentanoate + NAD+ + H2O <=> Glutarate + NADH + H+ (R02401, EC 1.2.1.20). Catalysed by succinate-semialdehyde dehydrogenase / glutarate-semialdehyde dehydrogenase: BWI95_02480, gabD.
L-Lysine <=> D-Lysine (R00460, EC 5.1.1.10). Catalysed by amino-acid racemase: BWI95_05760.
2-Oxoadipate <=> (R)-2-Hydroxyglutarate. 2-Oxoadipate + Oxygen <=> (R)-2-Hydroxyglutarate + CO2 (R13011, EC 1.13.11.93). Catalysed by 2-oxoadipate dioxygenase/decarboxylase: BWI95_16760.
(R)-2-Hydroxyglutarate <=> 2-Oxoglutarate (R13036, EC 1.1.-.-). Catalysed by (R)-2-hydroxyglutarate dehydrogenase: BWI95_15270.
2-Phosphoglycolate <=> Glycolate. 2-Phosphoglycolate + H2O <=> Glycolate + Orthophosphate (R01334, EC 3.1.3.18). Catalysed by phosphoglycolate phosphatase: BWI95_09580.
Hydroxypyruvate <=> D-Glycerate. D-Glycerate + NADP+ <=> Hydroxypyruvate + NADPH + H+ (R01392, EC 1.1.1.79, 1.1.1.81). Catalysed by glyoxylate/hydroxypyruvate/2-ketogluconate reductase: BWI95_08715; glyoxylate/hydroxypyruvate reductase: BWI95_13970.
Uridine <=> alpha-D-Ribose 1-phosphate. Uridine + Orthophosphate <=> Uracil + alpha-D-Ribose 1-phosphate (R01876, EC 2.4.2.2, 2.4.2.3). Catalysed by uridine phosphorylase: BWI95_22665; purine/pyrimidine-nucleoside phosphorylase: BWI95_10765.
D-Xylulose <=> D-Xylulose 5-phosphate. ATP + D-Xylulose <=> ADP + D-Xylulose 5-phosphate (R01639, EC 2.7.1.17). Catalysed by xylulokinase: BWI95_08635.
5-Carboxy-2-pentenoyl-CoA <=> (3S)-3-Hydroxyadipyl-CoA. 5-Carboxy-2-pentenoyl-CoA + H2O <=> (3S)-3-Hydroxyadipyl-CoA (R06942, EC 4.2.1.17). Catalysed by 3-hydroxyacyl-CoA dehydrogenase / enoyl-CoA hydratase / 3-hydroxybutyryl-CoA epimerase: BWI95_21265; 3-hydroxyacyl-CoA dehydrogenase / enoyl-CoA hydratase / 3-hydroxybutyryl-CoA epimerase / enoyl-CoA isomerase: BWI95_22600.
(3S)-3-Hydroxyadipyl-CoA <=> 3-Oxoadipyl-CoA. (3S)-3-Hydroxyadipyl-CoA + NAD+ <=> 3-Oxoadipyl-CoA + NADH + H+ (R06941, EC 1.1.1.35). Catalysed by 3-hydroxyacyl-CoA dehydrogenase / enoyl-CoA hydratase / 3-hydroxybutyryl-CoA epimerase: BWI95_21265; 3-hydroxyacyl-CoA dehydrogenase / enoyl-CoA hydratase / 3-hydroxybutyryl-CoA epimerase / enoyl-CoA isomerase: BWI95_22600.
3-Oxoadipyl-CoA <=> Succinyl-CoA. Succinyl-CoA + Acetyl-CoA <=> CoA + 3-Oxoadipyl-CoA (R00829, EC 2.3.1.16). Catalysed by acetyl-CoA acyltransferase: BWI95_21270, BWI95_22605.
Coproporphyrin III <=> Fe-coproporphyrin III. Fe-coproporphyrin III + 2 H+ <=> Coproporphyrin III + Fe2+ (R11329, EC 4.99.1.9). Catalysed by protoporphyrin/coproporphyrin ferrochelatase: BWI95_11435.
L-Leucine <=> 4-Methyl-2-oxopentanoate. L-Leucine + 2-Oxoglutarate <=> 4-Methyl-2-oxopentanoate + L-Glutamate (R01090, EC 2.6.1.42). Catalysed by branched-chain amino acid aminotransferase: BWI95_22980.
Oxaloacetate <=> L-Aspartate. L-Aspartate + 2-Oxoglutarate <=> Oxaloacetate + L-Glutamate (R00355, EC 2.6.1.1). Catalysed by aspartate aminotransferase: BWI95_13515.
Pyruvate <=> L-Alanine. L-Alanine + 2-Oxoglutarate <=> Pyruvate + L-Glutamate (R00258, EC 2.6.1.2). Catalysed by alanine-synthesizing transaminase: BWI95_21045.
N-Acetyl-L-citrulline <=> L-Citrulline. N-Acetyl-L-citrulline + H2O <=> Acetate + L-Citrulline (R09107, EC 3.5.1.16). Catalysed by acetylornithine deacetylase: BWI95_00915.
Anthraniloyl-CoA <=> 2-Methylquinolin-4-ol. Anthraniloyl-CoA + 2 Malonyl-CoA <=> 2-Methylquinolin-4-ol + 3 CO2 + 3 CoA (R12049, EC 2.3.1.-). Catalysed by acyl carrier protein: BWI95_13770, BWI95_14270.
Indoleglycerol phosphate <=> Indole. Indoleglycerol phosphate <=> Indole + D-Glyceraldehyde 3-phosphate (R02340, EC 4.2.1.20). Catalysed by tryptophan synthase alpha chain: BWI95_17475; tryptophan synthase beta chain: BWI95_17470.
Acetate <=> Acetyl-CoA. ATP + Acetate + CoA <=> AMP + Diphosphate + Acetyl-CoA (R00235, EC 6.2.1.1). Catalysed by acetyl-CoA synthetase: BWI95_03840.
L-Gulonate <=> L-Gulono-1,4-lactone. L-Gulono-1,4-lactone + H2O <=> L-Gulonate (R02933, EC 3.1.1.17). Catalysed by gluconolactonase: BWI95_08365.
CO2 <=> Formate. CO2 + Hydrogen <=> Formate (R12754, EC 1.17.98.5). Catalysed by formate dehydrogenase (hydrogenase) / hydrogen-dependent carbon dioxide reductase: BWI95_03805, BWI95_03810, BWI95_05220.
5,10-Methylenetetrahydrofolate <=> 5-Methyltetrahydrofolate. 5-Methyltetrahydrofolate + NAD+ <=> 5,10-Methylenetetrahydrofolate + NADH + H+ (R07168, EC 1.5.1.54). Catalysed by methylenetetrahydrofolate reductase (NADH): BWI95_00940.
L-4-Hydroxyphenylglycine + L-Arginine + L-Serine <=> Nocardicin G. 5 ATP + 3 L-4-Hydroxyphenylglycine + L-Arginine + L-Serine + H2O <=> 5 AMP + 5 Diphosphate + Nocardicin G + L-4-Hydroxyphenylglycyl-L-arginine (R10880). Catalysed by MbtH protein: BWI95_06450, BWI95_06465.
L-Lysine <=> Cadaverine. L-Lysine <=> Cadaverine + CO2 (R00462, EC 4.1.1.18). Catalysed by lysine decarboxylase: BWI95_01405.
Cadaverine <=> 5-Aminopentanal. Cadaverine + 2-Oxoglutarate <=> 5-Aminopentanal + L-Glutamate (R12214, EC 2.6.1.82). Catalysed by putrescine aminotransferase: BWI95_06950.
Thiamin monophosphate <=> Thiamine. Thiamin monophosphate + H2O <=> Thiamine + Orthophosphate (R02135, EC 3.1.3.1, 3.1.3.100). Catalysed by alkaline phosphatase: BWI95_10725; ribosome biogenesis GTPase / thiamine phosphate phosphatase: BWI95_03425.
5,6-Dihydrouracil <=> 3-Ureidopropionate. 5,6-Dihydrouracil + H2O <=> 3-Ureidopropionate (R02269, EC 3.5.2.2). Catalysed by dihydropyrimidinase: BWI95_21345.
(R)-5,6-Dihydrothymine <=> (R)-3-Ureidoisobutyrate. (R)-5,6-Dihydrothymine + H2O <=> (R)-3-Ureidoisobutyrate (R03055, EC 3.5.2.2). Catalysed by dihydropyrimidinase: BWI95_21345.
Isocitrate <=> Glyoxylate. Isocitrate <=> Succinate + Glyoxylate (R00479, EC 4.1.3.1). Catalysed by isocitrate/methylisocitrate lyase: BWI95_04240.
5-Hydroxyisourate <=> 5-Hydroxy-2-oxo-4-ureido-2,5-dihydro-1H-imidazole-5-carboxylate. 5-Hydroxyisourate + H2O <=> 5-Hydroxy-2-oxo-4-ureido-2,5-dihydro-1H-imidazole-5-carboxylate (R06601, EC 3.5.2.17). Catalysed by 5-hydroxyisourate hydrolase: BWI95_21520.
(S)-Allantoin <=> Allantoate. (S)-Allantoin + H2O <=> Allantoate (R02425, EC 3.5.2.5). Catalysed by allantoinase: BWI95_10105.
L-Threonine <=> 2-Oxobutanoate. L-Threonine <=> 2-Oxobutanoate + Ammonia (R00996, EC 4.3.1.19). Catalysed by threonine dehydratase: BWI95_22965; L-serine/L-threonine ammonia-lyase: BWI95_21595.
7,8-Dihydroneopterin 3'-triphosphate <=> 6-Pyruvoyltetrahydropterin. 7,8-Dihydroneopterin 3'-triphosphate <=> 6-Pyruvoyltetrahydropterin + Triphosphate (R04286, EC 4.2.3.12). Catalysed by 6-pyruvoyltetrahydropterin/6-carboxytetrahydropterin synthase: BWI95_10230.
L-Serine <=> O-Acetyl-L-serine. L-Serine + Acetyl-CoA <=> O-Acetyl-L-serine + CoA (R00586, EC 2.3.1.30). Catalysed by serine O-acetyltransferase: BWI95_08530.
Ammonia <=> L-Glutamine. ATP + L-Glutamate + Ammonia <=> ADP + Orthophosphate + L-Glutamine (R00253, EC 6.3.1.2). Catalysed by glutamine synthetase: BWI95_01240.
(2R)-3-Sulfolactate <=> 3-Sulfopyruvate. (2R)-3-Sulfolactate + NAD+ <=> 3-Sulfopyruvate + NADH + H+ (R07136, EC 1.1.1.37). Catalysed by malate dehydrogenase: BWI95_07520.
O-Phospho-L-homoserine <=> L-Threonine. O-Phospho-L-homoserine + H2O <=> L-Threonine + Orthophosphate (R01466, EC 4.2.3.1). Catalysed by threonine synthase: BWI95_02190.
Reduced FMN <=> FMN. Reduced FMN + NAD+ <=> FMN + NADH + H+ (R05705, EC 1.5.1.41). Catalysed by NAD(P)H-flavin reductase: BWI95_22610.
L-Ribulose 5-phosphate <=> D-Xylulose 5-phosphate (R05850, EC 5.1.3.4). Catalysed by L-ribulose-5-phosphate 4-epimerase: BWI95_01995.
1-Dephospho-KDO2-lipid A <=> 1-PEtN-KDO2-lipid A. Phosphatidylethanolamine + 1-Dephospho-KDO2-lipid A <=> Diacylglycerol + 1-PEtN-KDO2-lipid A (R12202, EC 2.7.8.43). Catalysed by lipid A ethanolaminephosphotransferase: BWI95_12670.
L-Serine <=> Pyruvate. L-Serine <=> Pyruvate + Ammonia (R00220, EC 4.3.1.17, 4.3.1.19). Catalysed by L-serine dehydratase: BWI95_10115, BWI95_18580; threonine dehydratase: BWI95_22965; L-serine/L-threonine ammonia-lyase: BWI95_21595.
8-Amino-7-(carboxyamino)nonanoate <=> Dethiobiotin. 8-Amino-7-(carboxyamino)nonanoate + ATP <=> Dethiobiotin + ADP + Orthophosphate (R12934, EC 6.3.3.3). Catalysed by dethiobiotin synthetase: BWI95_12640, BWI95_15755.
UDP-2-acetamido-3-amino-2,3-dideoxy-alpha-D-glucuronate <=> UDP-2,3-diacetamido-2,3-dideoxy-alpha-D-glucuronate. Acetyl-CoA + UDP-2-acetamido-3-amino-2,3-dideoxy-alpha-D-glucuronate <=> CoA + UDP-2,3-diacetamido-2,3-dideoxy-alpha-D-glucuronate (R10100, EC 2.3.1.201). Catalysed by UDP-2-acetamido-3-amino-2,3-dideoxy-glucuronate N-acetyltransferase: BWI95_20050.
Decaprenol phosphate + UDP-N-acetyl-D-glucosamine <=> GlcNAc-pyrophosphoryldecaprenol. UDP-N-acetyl-D-glucosamine + Decaprenol phosphate <=> UMP + GlcNAc-pyrophosphoryldecaprenol (R12075, EC 2.7.8.35). Catalysed by UDP-GlcNAc:undecaprenyl-phosphate/decaprenyl-phosphate GlcNAc-1-phosphate transferase: BWI95_22890.
S-Adenosyl-L-methionine <=> S-Adenosyl-L-homocysteine. S-Adenosyl-L-methionine + DNA cytosine <=> S-Adenosyl-L-homocysteine + 5-Methylcytosine in DNA (R04858, EC 2.1.1.37). Catalysed by DNA (cytosine-5)-methyltransferase 1: BWI95_04960, BWI95_17210.
1D-myo-Inositol 3-phosphate <=> myo-Inositol. 1D-myo-Inositol 3-phosphate + H2O <=> myo-Inositol + Orthophosphate (R01187, EC 3.1.3.25). Catalysed by myo-inositol-1(or 4)-monophosphatase: BWI95_00410, BWI95_03930.
Glycerone <=> Glycerone phosphate. ATP + Glycerone <=> ADP + Glycerone phosphate (R01011, EC 2.7.1.29). Catalysed by glycerone kinase: BWI95_02905.
L-Arginine <=> Agmatine. L-Arginine <=> Agmatine + CO2 (R00566, EC 4.1.1.19). Catalysed by arginine decarboxylase: BWI95_06245.
6-Phospho-D-gluconate <=> 2-Dehydro-3-deoxy-6-phospho-D-gluconate. 6-Phospho-D-gluconate <=> 2-Dehydro-3-deoxy-6-phospho-D-gluconate + H2O (R02036, EC 4.2.1.12). Catalysed by phosphogluconate dehydratase: BWI95_19060.
(S)-Malate <=> Pyruvate + CO2. (S)-Malate + NADP+ <=> Pyruvate + CO2 + NADPH + H+ (R00216, EC 1.1.1.40). Catalysed by malate dehydrogenase (oxaloacetate-decarboxylating)(NADP+): BWI95_21940.
2-Oxo-2,3-dihydrofuran-5-acetate <=> 3-Oxoadipate. 2-Oxo-2,3-dihydrofuran-5-acetate + H2O <=> 3-Oxoadipate (R02991, EC 3.1.1.24). Catalysed by 3-oxoadipate enol-lactonase: BWI95_21615.
sn-Glycerol 3-phosphate <=> 1-Acyl-sn-glycerol 3-phosphate. sn-Glycerol 3-phosphate + Acyl-CoA <=> 1-Acyl-sn-glycerol 3-phosphate + CoA (R00851, EC 2.3.1.15). Catalysed by glycerol-3-phosphate O-acyltransferase: BWI95_04055.
1-Acyl-sn-glycerol 3-phosphate <=> Phosphatidate. Phosphatidate + CoA <=> 1-Acyl-sn-glycerol 3-phosphate + Acyl-CoA (R02241, EC 2.3.1.51). Catalysed by 1-acyl-sn-glycerol-3-phosphate acyltransferase: BWI95_06675.
(S)-1-Pyrroline-5-carboxylate <=> L-Proline. L-Proline + NAD+ <=> (S)-1-Pyrroline-5-carboxylate + NADH + H+ (R01248, EC 1.5.1.2). Catalysed by pyrroline-5-carboxylate reductase: BWI95_10740.
Canthaxanthin <=> Phoenicoxanthin. Canthaxanthin + 2 Reduced ferredoxin + H+ + Oxygen <=> Phoenicoxanthin + 2 Oxidized ferredoxin + H2O (R07568, EC 1.14.15.24). Catalysed by beta-carotene 3-hydroxylase: BWI95_14440.
Phoenicoxanthin <=> Astaxanthin. Phoenicoxanthin + 2 Reduced ferredoxin + H+ + Oxygen <=> Astaxanthin + 2 Oxidized ferredoxin + H2O (R07572, EC 1.14.15.24). Catalysed by beta-carotene 3-hydroxylase: BWI95_14440.
1,6-Anhydro-N-acetyl-beta-muramate <=> N-Acetylmuramic acid 6-phosphate. ATP + 1,6-Anhydro-N-acetyl-beta-muramate + H2O <=> ADP + N-Acetylmuramic acid 6-phosphate (R12755, EC 2.7.1.170). Catalysed by anhydro-N-acetylmuramic acid kinase: BWI95_15480.
Prephenate <=> L-Arogenate. Oxaloacetate + L-Arogenate <=> L-Aspartate + Prephenate (R01731, EC 2.6.1.57). Catalysed by aromatic-amino-acid transaminase: BWI95_03980.
Pectin <=> Pectate. Pectin + n H2O <=> n Methanol + Pectate (R02362, EC 3.1.1.11). Catalysed by pectinesterase: BWI95_12605.
L-Ornithine <=> D-Ornithine (R00672, EC 5.1.1.10). Catalysed by amino-acid racemase: BWI95_05760.
L-Arogenate <=> L-Phenylalanine. L-Arogenate <=> L-Phenylalanine + H2O + CO2 (R00691, EC 4.2.1.51). Catalysed by chorismate mutase / prephenate dehydratase: BWI95_04310.
N-Acetyl-D-glucosamine <=> N-Acetyl-D-glucosamine 6-phosphate. ATP + N-Acetyl-D-glucosamine <=> ADP + N-Acetyl-D-glucosamine 6-phosphate (R01201, EC 2.7.1.59). Catalysed by N-acetylglucosamine kinase: BWI95_14400.
L-Ornithine <=> Putrescine. L-Ornithine <=> Putrescine + CO2 (R00670, EC 4.1.1.17). Catalysed by ornithine decarboxylase: BWI95_06435.
Hexadecanoic acid <=> Palmitoyl-CoA. ATP + Hexadecanoic acid + CoA <=> AMP + Palmitoyl-CoA + Diphosphate (R01280, EC 6.2.1.3). Catalysed by long-chain-fatty-acid---CoA ligase: BWI95_18540.
Ubiquinone + NADH + H+ => Ubiquinol + NAD+. Ubiquinone + NADH + H+ + 4 H+ <=> Ubiquinol + NAD+ + 4 H+ (R11945, EC 7.1.1.2). Catalysed by NADH-quinone oxidoreductase subunit B: BWI95_21030; NADH-quinone oxidoreductase subunit E: BWI95_21020; NADH-quinone oxidoreductase subunit F: BWI95_21015; NADH-quinone oxidoreductase subunit G: BWI95_21010; NADH-quinone oxidoreductase subunit H: BWI95_21005; NADH-quinone oxidoreductase subunit I: BWI95_21000; NADH-quinone oxidoreductase subunit J: BWI95_20995; NADH-quinone oxidoreductase subunit K: BWI95_20990; NADH-quinone oxidoreductase subunit L: BWI95_20985; NADH-quinone oxidoreductase subunit M: BWI95_20980; NADH-quinone oxidoreductase subunit N: BWI95_20975; NADH-quinone oxidoreductase subunit C/D: BWI95_21025.
D-Ribose 5-phosphate <=> 5-Phospho-alpha-D-ribose 1-diphosphate. ATP + D-Ribose 5-phosphate <=> AMP + 5-Phospho-alpha-D-ribose 1-diphosphate (R01049, EC 2.7.6.1). Catalysed by ribose-phosphate pyrophosphokinase: BWI95_09695, BWI95_17745.
2-Oxoadipate <=> Glutaryl-CoA. 2-Oxoadipate + CoA + NAD+ <=> Glutaryl-CoA + CO2 + NADH + H+ (R01933, EC 1.2.1.-). Catalysed by dihydrolipoyl dehydrogenase: BWI95_01720, BWI95_11225; 2-oxoglutarate dehydrogenase E2 component (dihydrolipoamide succinyltransferase): BWI95_12405.
Malonyl-[acyl-carrier protein] + Hexadecanoyl-[acp] <=> 3-Oxostearoyl-[acp]. Hexadecanoyl-[acp] + Malonyl-[acyl-carrier protein] <=> 3-Oxostearoyl-[acp] + Acyl-carrier protein + CO2 (R07762, EC 2.3.1.179, 2.3.1.41). Catalysed by 3-oxoacyl-[acyl-carrier-protein] synthase I: BWI95_21215; 3-oxoacyl-[acyl-carrier-protein] synthase II: BWI95_10035, BWI95_14275, BWI95_22935.
3-Oxostearoyl-[acp] <=> (3R)-3-Hydroxyoctadecanoyl-[acyl-carrier protein]. 3-Oxostearoyl-[acp] + NADPH + H+ <=> (3R)-3-Hydroxyoctadecanoyl-[acyl-carrier protein] + NADP+ (R07763, EC 1.1.1.100). Catalysed by 3-oxoacyl-[acyl-carrier protein] reductase: BWI95_11780, BWI95_13760, fabG, BWI95_19445, BWI95_19450, BWI95_22925.
(3R)-3-Hydroxyoctadecanoyl-[acyl-carrier protein] <=> (2E)-Octadecenoyl-[acp]. (3R)-3-Hydroxyoctadecanoyl-[acyl-carrier protein] <=> (2E)-Octadecenoyl-[acp] + H2O (R07764, EC 2.3.1.-, 4.2.1.-). Catalysed by 3-hydroxyacyl-[acyl-carrier-protein] dehydratase: BWI95_01435.
(2E)-Octadecenoyl-[acp] <=> Octadecanoyl-[acyl-carrier protein]. (2E)-Octadecenoyl-[acp] + NADH + H+ <=> Octadecanoyl-[acyl-carrier protein] + NAD+ (R07765, EC 1.3.1.9). Catalysed by enoyl-[acyl-carrier protein] reductase I: BWI95_17330.
Octanoic acid <=> [Lipoyl-carrier protein E2]-N6-octanoyl-L-lysine. ATP + Octanoic acid + Lipoyl-carrier protein E2 <=> [Lipoyl-carrier protein E2]-N6-octanoyl-L-lysine + AMP + Diphosphate (R12429, EC 6.3.1.20). Catalysed by lipoate---protein ligase: lplA (BWI95_02295).
Retinol <=> Retinal. Retinol + NAD+ <=> Retinal + NADH + H+ (R02124, EC 1.1.1.1). Catalysed by S-(hydroxymethyl)glutathione dehydrogenase / alcohol dehydrogenase: BWI95_16795; alcohol dehydrogenase, propanol-preferring: BWI95_16185, BWI95_18155.
Links beta-Carotene and Zeaxanthin. beta-Carotene + 4 Reduced ferredoxin + 2 H+ + 2 Oxygen <=> Zeaxanthin + 4 Oxidized ferredoxin + 2 H2O (R09747, EC 1.14.15.24). Catalysed by beta-carotene 3-hydroxylase: BWI95_14440.
CoA <=> Acyl-carrier protein. CoA + Apo-[acyl-carrier protein] <=> Adenosine 3',5'-bisphosphate + Acyl-carrier protein (R01625, EC 2.7.8.7). Catalysed by holo-[acyl-carrier protein] synthase: acpS (BWI95_00500), BWI95_13755; enterobactin synthetase component D / holo-[acyl-carrier protein] synthase: BWI95_06460.
Acyl-carrier protein <=> Pantetheine 4'-phosphate. Acyl-carrier protein + H2O <=> Pantetheine 4'-phosphate + Apo-[acyl-carrier protein] (R01623, EC 3.1.4.14). Catalysed by acyl carrier protein phosphodiesterase: BWI95_10825.
Pantetheine 4'-phosphate <=> Dephospho-CoA. Dephospho-CoA + H2O <=> Pantetheine 4'-phosphate + AMP (R03036, EC 3.6.1.9). Catalysed by nucleoside triphosphate diphosphatase: BWI95_10195.
(S)-3-Hydroxybutanoyl-CoA <=> (R)-3-Hydroxybutanoyl-CoA (R03276, EC 5.1.2.3). Catalysed by 3-hydroxyacyl-CoA dehydrogenase / enoyl-CoA hydratase / 3-hydroxybutyryl-CoA epimerase: BWI95_21265; 3-hydroxyacyl-CoA dehydrogenase / enoyl-CoA hydratase / 3-hydroxybutyryl-CoA epimerase / enoyl-CoA isomerase: BWI95_22600.
3-Oxopropanoate <=> beta-Alanine. beta-Alanine + 2-Oxoglutarate <=> 3-Oxopropanoate + L-Glutamate (R00908, EC 2.6.1.19). Catalysed by 4-aminobutyrate aminotransferase: BWI95_09275.
Propanoyl-CoA <=> Propanoyl phosphate. Propanoyl-CoA + Orthophosphate <=> Propanoyl phosphate + CoA (R00921, EC 2.3.1.8). Catalysed by phosphate acetyltransferase: BWI95_21080.
Propanoyl-CoA <=> 2-Methylacetoacetyl-CoA. Propanoyl-CoA + Acetyl-CoA <=> CoA + 2-Methylacetoacetyl-CoA (R00927, EC 2.3.1.16). Catalysed by acetyl-CoA acyltransferase: BWI95_21270, BWI95_22605.
2,5-Dichloro-4-oxohex-2-enedioate <=> 2,5-Dichloro-carboxymethylenebut-2-en-4-olide. 2,5-Dichloro-carboxymethylenebut-2-en-4-olide + H2O <=> 2,5-Dichloro-4-oxohex-2-enedioate (R06835, EC 3.1.1.45). Catalysed by carboxymethylenebutenolidase: BWI95_22670.
Fumarate <=> L-Aspartate. L-Aspartate <=> Fumarate + Ammonia (R00490, EC 4.3.1.1). Catalysed by aspartate ammonia-lyase: BWI95_03545.
L-Glutamate <=> L-Glutamine. L-Glutamine + H2O <=> L-Glutamate + Ammonia (R00256, EC 3.5.1.2, 6.3.5.5). Catalysed by glutaminase: BWI95_15960; carbamoyl-phosphate synthase large subunit: carB; carbamoyl-phosphate synthase small subunit: BWI95_02080.
2-Oxoglutaramate <=> 2-Oxoglutarate. 2-Oxoglutaramate + H2O <=> 2-Oxoglutarate + Ammonia (R00269, EC 3.5.1.3). Catalysed by omega-amidase: BWI95_10320.
L-Glutamate <=> D-Glutamate (R00260, EC 5.1.1.3). Catalysed by glutamate racemase: BWI95_00865.
2-Oxoglutarate <=> L-Glutamate. 2 L-Glutamate + NADP+ <=> L-Glutamine + 2-Oxoglutarate + NADPH + H+ (R00114, EC 1.4.1.13). Catalysed by glutamate synthase (NADPH) large chain: BWI95_07460; glutamate synthase (NADPH) small chain: BWI95_07465.
L-Glutamate <=> (S)-1-Pyrroline-5-carboxylate. (S)-1-Pyrroline-5-carboxylate + NAD+ + 2 H2O <=> L-Glutamate + NADH + H+ (R00707, EC 1.2.1.88). Catalysed by RHH-type transcriptional regulator, proline utilization regulon repressor / proline dehydrogenase / delta 1-pyrroline-5-carboxylate dehydrogenase: putA.
2-Hydroxy-3-oxopropanoate <=> 2-Dehydro-3-deoxy-D-glucarate. 2-Hydroxy-3-oxopropanoate + Pyruvate <=> 2-Dehydro-3-deoxy-D-glucarate (R03277, EC 4.1.2.20). Catalysed by 2-dehydro-3-deoxyglucarate aldolase: BWI95_07080.
Glyoxylate <=> Glycolate. Glycolate + NADP+ <=> Glyoxylate + NADPH + H+ (R00465, EC 1.1.1.79). Catalysed by glyoxylate/hydroxypyruvate/2-ketogluconate reductase: BWI95_08715; glyoxylate/hydroxypyruvate reductase: BWI95_13970.
(4R)-4-Hydroxy-2-oxoglutarate <=> L-erythro-4-Hydroxyglutamate. L-erythro-4-Hydroxyglutamate + 2-Oxoglutarate <=> (4R)-4-Hydroxy-2-oxoglutarate + L-Glutamate (R05052, EC 2.6.1.1). Catalysed by aspartate aminotransferase: BWI95_13515.
L-erythro-4-Hydroxyglutamate <=> L-1-Pyrroline-3-hydroxy-5-carboxylate. L-1-Pyrroline-3-hydroxy-5-carboxylate + NAD+ + 2 H2O <=> L-erythro-4-Hydroxyglutamate + NADH + H+ (R04444, EC 1.2.1.88). Catalysed by RHH-type transcriptional regulator, proline utilization regulon repressor / proline dehydrogenase / delta 1-pyrroline-5-carboxylate dehydrogenase: putA.
L-erythro-4-Hydroxyglutamate <=> L-1-Pyrroline-3-hydroxy-5-carboxylate. L-1-Pyrroline-3-hydroxy-5-carboxylate + NADP+ + 2 H2O <=> L-erythro-4-Hydroxyglutamate + NADPH + H+ (R04445, EC 1.2.1.88). Catalysed by RHH-type transcriptional regulator, proline utilization regulon repressor / proline dehydrogenase / delta 1-pyrroline-5-carboxylate dehydrogenase: putA.
L-erythro-4-Hydroxyglutamate <=> L-4-Hydroxyglutamate semialdehyde. L-erythro-4-Hydroxyglutamate + NADH + H+ <=> L-4-Hydroxyglutamate semialdehyde + NAD+ + H2O (R05051, EC 1.2.1.88). Catalysed by RHH-type transcriptional regulator, proline utilization regulon repressor / proline dehydrogenase / delta 1-pyrroline-5-carboxylate dehydrogenase: putA.
Glycolaldehyde <=> Glycolate. Glycolaldehyde + NAD+ + H2O <=> Glycolate + NADH + H+ (R01333, EC 1.2.1.21). Catalysed by lactaldehyde dehydrogenase / glycolaldehyde dehydrogenase: BWI95_16820.
Pyridoxine <=> Pyridoxine phosphate. ATP + Pyridoxine <=> ADP + Pyridoxine phosphate (R01909, EC 2.7.1.35). Catalysed by pyridoxine kinase: pdxK (BWI95_21885).
Pyridoxine <=> Pyridoxine phosphate. Pyridoxine + Orthophosphate <=> Pyridoxine phosphate + H2O (R01911, EC 3.1.3.74). Catalysed by sugar-phosphatase / pyridoxal phosphatase: BWI95_22705.
Glycine <=> L-2-Amino-3-oxobutanoic acid. Acetyl-CoA + Glycine <=> CoA + L-2-Amino-3-oxobutanoic acid (R00371, EC 2.3.1.29). Catalysed by glycine C-acetyltransferase: BWI95_08480.
Glycine <=> L-Threonine. L-Threonine <=> Glycine + Acetaldehyde (R00751, EC 4.1.2.48). Catalysed by threonine aldolase: BWI95_13255.
L-Threonine <=> L-2-Amino-3-oxobutanoic acid. L-Threonine + NAD+ <=> L-2-Amino-3-oxobutanoic acid + NADH + H+ (R01465, EC 1.1.1.103). Catalysed by threonine 3-dehydrogenase: BWI95_08485.
Ammonia <=> Hydroxylamine. Ammonia + NAD+ + H2O <=> Hydroxylamine + NADH + H+ (R00143, EC 1.7.99.1). Catalysed by hydroxylamine reductase: BWI95_13275.
Carbamoyl phosphate + Oxamate <=> Oxalureate. Carbamoyl phosphate + Oxamate <=> Orthophosphate + Oxalureate (R02937, EC 2.1.3.5). Catalysed by oxamate carbamoyltransferase: BWI95_10255.
Pyruvate <=> (S)-Lactate. (S)-Lactate + 2 Ferricytochrome c <=> Pyruvate + 2 Ferrocytochrome c + 2 H+ (R00196, EC 1.1.2.3). Catalysed by L-lactate dehydrogenase (cytochrome): lldD (BWI95_08540).
Acetate <=> Acetyl adenylate. ATP + Acetate <=> Diphosphate + Acetyl adenylate (R00316, EC 6.2.1.1). Catalysed by acetyl-CoA synthetase: BWI95_03840.
Acetyl adenylate <=> Acetyl-CoA. Acetyl adenylate + CoA <=> AMP + Acetyl-CoA (R00236, EC 6.2.1.1). Catalysed by acetyl-CoA synthetase: BWI95_03840.
Acetaldehyde <=> Acetate. Acetaldehyde + NADP+ + H2O <=> Acetate + NADPH + H+ (R00711, EC 1.2.1.-). Catalysed by aldehyde dehydrogenase: BWI95_18160.
Methylphosphonate <=> alpha-D-Ribose 1-methylphosphonate 5-triphosphate. ATP + Methylphosphonate <=> alpha-D-Ribose 1-methylphosphonate 5-triphosphate + Adenine (R10185, EC 2.7.8.37). Catalysed by alpha-D-ribose 1-methylphosphonate 5-triphosphate synthase subunit PhnH: BWI95_03715.
Methylglyoxal <=> Pyruvate. Methylglyoxal + NAD+ + H2O <=> Pyruvate + NADH + H+ (R00203, EC 1.2.1.22). Catalysed by lactaldehyde dehydrogenase / glycolaldehyde dehydrogenase: BWI95_16820.
Acetyl phosphate <=> Acetate. Acetyl phosphate + H2O <=> Acetate + Orthophosphate (R00317, EC 3.6.1.7). Catalysed by acylphosphatase: BWI95_13685.
Pyruvate <=> (S)-Lactate. (S)-Lactate + NAD+ <=> Pyruvate + NADH + H+ (R00703, EC 1.1.1.27). Catalysed by L-lactate dehydrogenase: BWI95_15935.
Pyruvate <=> (R)-Lactate. (R)-Lactate + NAD+ <=> Pyruvate + NADH + H+ (R00704, EC 1.1.1.28). Catalysed by D-lactate dehydrogenase (quinone): BWI95_20480; D-lactate dehydrogenase: BWI95_16880.
Pyruvate <=> L-Cysteine. L-Cysteine + H2O <=> Hydrogen sulfide + Pyruvate + Ammonia (R00782, EC 4.4.1.1, 4.4.1.13, 4.4.1.28). Catalysed by cystathionine gamma-lyase: BWI95_05840; cysteine-S-conjugate beta-lyase: BWI95_06640; cysteine-S-conjugate beta-lyase: BWI95_15580; L-cysteine desulfidase: BWI95_11155.
L-Cystine <=> Thiocysteine. L-Cystine + H2O <=> Pyruvate + Ammonia + Thiocysteine (R02408, EC 4.4.1.1, 4.4.1.13). Catalysed by cystathionine gamma-lyase: BWI95_05840; cysteine-S-conjugate beta-lyase: BWI95_06640; cysteine-S-conjugate beta-lyase: BWI95_15580.
L-Cysteate <=> 3-Sulfopyruvate. L-Cysteate + 2-Oxoglutarate <=> 3-Sulfopyruvate + L-Glutamate (R02433, EC 2.6.1.1). Catalysed by aspartate aminotransferase: BWI95_13515.
D-Alanine <=> D-Alanyl-D-alanine. ATP + 2 D-Alanine <=> ADP + Orthophosphate + D-Alanyl-D-alanine (R01150, EC 6.3.2.4). Catalysed by D-alanine-D-alanine ligase: ddl (BWI95_01840).
